Terpenoid backbone biosynthesis in an organism that the file does not name
Subsystem of halo_keggmodel_10 (Halo-GEM), a genome-scale metabolic model of an organism that the file does not name. It holds 16 reactions and 15 genes.

1. Acetyl-CoA:acetyl-CoA C-acetyltransferase, EC 2.3.1.9
   2 Acetyl-CoA <=> CoA + Acetoacetyl-CoA  (system)
   Genes: g2299 or g3280 or g3298 or g2206
   Note: Included by getKEGGModelFromOrganism (using HMMs)

2. CTP: 2-C-Methyl-D-erythritol 4-phosphate cytidylyltransferase, EC 2.7.7.60
   CTP + 2-C-Methyl-D-erythritol 4-phosphate <=> Diphosphate + 4-(Cytidine 5'-diphospho)-2-C-methyl-D-erythritol  (system)
   Genes: g1003 or g1002
   Note: Included by getKEGGModelFromOrganism (using HMMs)

3. ATP:4-(Cytidine 5'-diphospho)-2-C-methyl-D-erythritol 2-phosphotransferase, EC 2.7.1.148
   ATP + 4-(Cytidine 5'-diphospho)-2-C-methyl-D-erythritol <=> ADP + 2-Phospho-4-(cytidine 5'-diphospho)-2-C-methyl-D-erythritol  (system)
   Genes: g3160
   Note: Included by getKEGGModelFromOrganism (using HMMs)

4. 2-Phospho-4-(cytidine 5'-diphospho)-2-C-methyl-D-erythritol CMP-lyase (cyclizing), EC 4.6.1.12
   2-Phospho-4-(cytidine 5'-diphospho)-2-C-methyl-D-erythritol <=> CMP + 2-C-Methyl-D-erythritol 2,4-cyclodiphosphate  (system)
   Genes: g1002
   Note: Included by getKEGGModelFromOrganism (using HMMs)

5. (E)-4-hydroxy-3-methylbut-2-en-1-yl-diphosphate:oxidized ferredoxin oxidoreductase (hydrating), EC 1.17.7.1
   2 Reduced ferredoxin + 2-C-Methyl-D-erythritol 2,4-cyclodiphosphate <=> H2O + 2 Oxidized ferredoxin + 1-Hydroxy-2-methyl-2-butenyl 4-diphosphate  (system)
   Genes: g2607
   Note: Included by getKEGGModelFromOrganism (using HMMs)

6. isopentenyl-diphosphate:ferredoxin oxidoreductase, EC 1.17.7.4
   2 H+ + 2 Reduced ferredoxin + 1-Hydroxy-2-methyl-2-butenyl 4-diphosphate <=> H2O + Isopentenyl diphosphate + 2 Oxidized ferredoxin  (system)
   Genes: g1335
   Note: Included by getKEGGModelFromOrganism (using HMMs)

7. Dimethylallyl-diphosphate:isopentenyl-diphosphate dimethylallyltranstransferase, EC 2.5.1.1
   Isopentenyl diphosphate + Dimethylallyl diphosphate <=> Diphosphate + Geranyl diphosphate  (system)
   Genes: g1735
   Note: Included by getKEGGModelFromOrganism (using HMMs)

8. Geranyl-diphosphate:isopentenyl-diphosphate geranyltrans-transferase, EC 2.5.1.10
   Isopentenyl diphosphate + Geranyl diphosphate <=> Diphosphate + trans,trans-Farnesyl diphosphate  (system)
   Genes: g1735
   Note: Included by getKEGGModelFromOrganism (using HMMs)

9. trans,trans-Farnesyl-diphosphate:isopentenyl-diphosphate farnesyltranstransferase, EC 2.5.1.29
   Isopentenyl diphosphate + trans,trans-Farnesyl diphosphate <=> Diphosphate + Geranylgeranyl diphosphate  (system)
   Genes: g1735
   Note: Included by getKEGGModelFromOrganism (using HMMs)

10. (2E,6E)-farnesyl-diphosphate:isopentenyl-diphosphate cistransferase (adding 8 isopentenyl units), EC 2.5.1.31
   8 Isopentenyl diphosphate + trans,trans-Farnesyl diphosphate <=> 8 Diphosphate + di-trans,poly-cis-Undecaprenyl diphosphate  (system)
   Genes: g2463
   Note: Included by getKEGGModelFromOrganism (using HMMs)

11. (2E,6E)-farnesyl-diphosphate:isopentenyl-diphosphate farnesyltranstransferase (adding 5 isopentenyl units), EC 2.5.1.90
   5 Isopentenyl diphosphate + trans,trans-Farnesyl diphosphate <=> 5 Diphosphate + all-trans-Octaprenyl diphosphate  (system)
   Genes: g2227
   Note: Included by getKEGGModelFromOrganism (using HMMs)

12. dimethylallyl diphosphate:ferredoxin oxidoreductase, EC 1.17.7.4
   H2O + 2 Oxidized ferredoxin + Dimethylallyl diphosphate <=> 2 H+ + 2 Reduced ferredoxin + 1-Hydroxy-2-methyl-2-butenyl 4-diphosphate  (system)
   Genes: g1335
   Note: Included by getKEGGModelFromOrganism (using HMMs)

13. (E)-4-hydroxy-3-methylbut-2-en-1-yl-diphosphate:oxidized flavodoxin oxidoreductase, EC 1.17.7.3
   H2O + Oxidized flavodoxin + 1-Hydroxy-2-methyl-2-butenyl 4-diphosphate <=> Reduced flavodoxin + 2-C-Methyl-D-erythritol 2,4-cyclodiphosphate  (system)
   Genes: g2607
   Note: Included by getKEGGModelFromOrganism (using HMMs)

14. 1-Deoxy-D-xylulose-5-phosphate pyruvate-lyase (carboxylating), EC 2.2.1.7
   Pyruvate + D-Glyceraldehyde 3-phosphate <=> CO2 + 1-Deoxy-D-xylulose 5-phosphate  (system)
   Genes: g1736
   Note: Included by getKEGGModelFromOrganism (using HMMs)

15. 1-Deoxy-D-xylulose-5-phosphate isomeroreductase, EC 1.1.1.267
   NADP+ + 2-C-Methyl-D-erythritol 4-phosphate <=> NADPH + H+ + 1-Deoxy-D-xylulose 5-phosphate  (system)
   Genes: g2465
   Note: Included by getKEGGModelFromOrganism (using HMMs)

16. CAAX protease, EC 3.4.22.-, 3.4.24.84
   H2O + S-Farnesyl protein <=> Peptide + Protein C-terminal S-farnesyl-L-cysteine  (system)
   Genes: g3100
   Note: Included by getKEGGModelFromOrganism (using HMMs)

Genes: g2299, g3280, g3298, g2206, g1735, g1003, g1002, g3160, g1736, g2465, g1335, g2463, g2607, g2227, g3100